A KEGG organism pathway
Organism: Bacillus anthracis SVA11 (Prokaryotes > Bacteria > Bacilli > Bacillus) (part 3 of 8)
Genes are placed on KEGG's reference pathway by orthology. The organism may not use every step.

## Reaction sequence 22
5. Shikimate <=> Shikimate 3-phosphate. ATP + Shikimate <=> ADP + Shikimate 3-phosphate (R02412, EC 2.7.1.71). Catalysed by shikimate kinase: BAPAT_4276.
6. Shikimate 3-phosphate <=> 5-O-(1-Carboxyvinyl)-3-phosphoshikimate. Phosphoenolpyruvate + Shikimate 3-phosphate <=> Orthophosphate + 5-O-(1-Carboxyvinyl)-3-phosphoshikimate (R03460, EC 2.5.1.19). Catalysed by 3-phosphoshikimate 1-carboxyvinyltransferase: BAPAT_2832.
7. 5-O-(1-Carboxyvinyl)-3-phosphoshikimate <=> Chorismate. 5-O-(1-Carboxyvinyl)-3-phosphoshikimate <=> Chorismate + Orthophosphate (R01714, EC 4.2.3.5). Catalysed by chorismate synthase: BAPAT_1452, BAPAT_2835.

## Reaction sequence 23
1. UDP <=> dUDP. Reaction R02018 (BAPAT_1289, BAPAT_1291, BAPAT_1292), as in step 7 of reaction sequence 18.
2. dUDP <=> dUTP. Reaction R02331 (BAPAT_1451), as in step 8 of reaction sequence 18.
3. dUTP <=> dUMP. dUTP + H2O <=> dUMP + Diphosphate (R02100, EC 3.6.1.23). Catalysed by dUTP diphosphatase: BAPAT_3945.
4. dUMP <=> dTMP. dUMP + 5,10-Methylenetetrahydrofolate <=> Dihydrofolate + dTMP (R02101, EC 2.1.1.45). Catalysed by thymidylate synthase: BAPAT_2138. Alternatively: 5,10-Methylenetetrahydrofolate + dUMP + NADPH + H+ <=> Tetrahydrofolate + dTMP + NADP+ (R06613, EC 2.1.1.148). Catalysed by thymidylate synthase (FAD): BAPAT_3646.
5. dTMP <=> dTDP. ATP + dTMP <=> ADP + dTDP (R02094, EC 2.7.4.9). Catalysed by dTMP kinase: BAPAT_0027.
6. dTDP <=> dTTP. ATP + dTDP <=> ADP + dTTP (R02093, EC 2.7.4.6). Catalysed by nucleoside-diphosphate kinase: BAPAT_1451.

## Reaction sequence 24
1. D-Fructose 6-phosphate <=> D-Glucosamine 6-phosphate. L-Glutamine + D-Fructose 6-phosphate <=> L-Glutamate + D-Glucosamine 6-phosphate (R00768, EC 2.6.1.16). Catalysed by glutamine---fructose-6-phosphate transaminase (isomerizing): BAPAT_0156.
2. D-Glucosamine 6-phosphate <=> alpha-D-Glucosamine 1-phosphate. alpha-D-Glucosamine 1-phosphate <=> D-Glucosamine 6-phosphate (R02060, EC 5.4.2.10). Catalysed by phosphoglucosamine mutase: BAPAT_0155.
3. alpha-D-Glucosamine 1-phosphate <=> N-Acetyl-alpha-D-glucosamine 1-phosphate. Acetyl-CoA + alpha-D-Glucosamine 1-phosphate <=> CoA + N-Acetyl-alpha-D-glucosamine 1-phosphate (R05332, EC 2.3.1.157). Catalysed by bifunctional UDP-N-acetylglucosamine pyrophosphorylase / glucosamine-1-phosphate N-acetyltransferase: BAPAT_0046.
4. N-Acetyl-alpha-D-glucosamine 1-phosphate <=> UDP-N-acetyl-alpha-D-glucosamine. UTP + N-Acetyl-alpha-D-glucosamine 1-phosphate <=> Diphosphate + UDP-N-acetyl-alpha-D-glucosamine (R00416, EC 2.7.7.23). Catalysed by bifunctional UDP-N-acetylglucosamine pyrophosphorylase / glucosamine-1-phosphate N-acetyltransferase: BAPAT_0046.
5. UDP-N-acetyl-alpha-D-glucosamine <=> UDP-N-acetyl-3-(1-carboxyvinyl)-D-glucosamine. Phosphoenolpyruvate + UDP-N-acetyl-alpha-D-glucosamine <=> UDP-N-acetyl-3-(1-carboxyvinyl)-D-glucosamine + Orthophosphate (R00660, EC 2.5.1.7). Catalysed by UDP-N-acetylglucosamine 1-carboxyvinyltransferase: BAPAT_5301, BAPAT_5348.
6. UDP-N-acetyl-3-(1-carboxyvinyl)-D-glucosamine <=> UDP-N-acetylmuramate. UDP-N-acetylmuramate + NAD+ <=> UDP-N-acetyl-3-(1-carboxyvinyl)-D-glucosamine + NADH + H+ (R03191, EC 1.3.1.98). Catalysed by UDP-N-acetylmuramate dehydrogenase: BAPAT_3883, BAPAT_5096. Alternatively: UDP-N-acetylmuramate + NADP+ <=> UDP-N-acetyl-3-(1-carboxyvinyl)-D-glucosamine + NADPH + H+ (R03192, EC 1.3.1.98). Catalysed by UDP-N-acetylmuramate dehydrogenase: BAPAT_3883, BAPAT_5096.

## Reaction sequence 25
1. Chorismate <=> Anthranilate. Chorismate + Ammonia <=> Anthranilate + Pyruvate + H2O (R00985, EC 4.1.3.27). Catalysed by anthranilate synthase component I: BAPAT_1177; anthranilate synthase component II: BAPAT_1178. Alternatively: Chorismate + L-Glutamine <=> Anthranilate + Pyruvate + L-Glutamate (R00986, EC 4.1.3.27). Catalysed by anthranilate synthase component I: BAPAT_1177; anthranilate synthase component II: BAPAT_1178.
2. Anthranilate <=> N-(5-Phospho-D-ribosyl)anthranilate. N-(5-Phospho-D-ribosyl)anthranilate + Diphosphate <=> Anthranilate + 5-Phospho-alpha-D-ribose 1-diphosphate (R01073, EC 2.4.2.18). Catalysed by anthranilate phosphoribosyltransferase: BAPAT_1179.
3. N-(5-Phospho-D-ribosyl)anthranilate <=> 1-(2-Carboxyphenylamino)-1-deoxy-D-ribulose 5-phosphate (R03509, EC 5.3.1.24). Catalysed by phosphoribosylanthranilate isomerase: BAPAT_1181.
4. 1-(2-Carboxyphenylamino)-1-deoxy-D-ribulose 5-phosphate <=> Indoleglycerol phosphate. 1-(2-Carboxyphenylamino)-1-deoxy-D-ribulose 5-phosphate <=> Indoleglycerol phosphate + CO2 + H2O (R03508, EC 4.1.1.48). Catalysed by indole-3-glycerol phosphate synthase: BAPAT_1180.
5. Indoleglycerol phosphate <=> L-Tryptophan. L-Serine + Indoleglycerol phosphate <=> L-Tryptophan + D-Glyceraldehyde 3-phosphate + H2O (R02722, EC 4.2.1.20). Catalysed by tryptophan synthase alpha chain: BAPAT_1183; tryptophan synthase beta chain: BAPAT_1182.

## Reaction sequence 26
1. L-Glutamate <=> N-Acetyl-L-glutamate. Acetyl-CoA + L-Glutamate <=> CoA + N-Acetyl-L-glutamate (R00259, EC 2.3.1.1). Catalysed by amino-acid N-acetyltransferase: BAPAT_0800; glutamate N-acetyltransferase / amino-acid N-acetyltransferase: BAPAT_4178.
2. N-Acetyl-L-glutamate <=> N-Acetyl-L-glutamate 5-phosphate. ATP + N-Acetyl-L-glutamate <=> ADP + N-Acetyl-L-glutamate 5-phosphate (R02649, EC 2.7.2.8). Catalysed by acetylglutamate kinase: BAPAT_4177.
3. N-Acetyl-L-glutamate 5-phosphate <=> N-Acetyl-L-glutamate 5-semialdehyde. N-Acetyl-L-glutamate 5-semialdehyde + Orthophosphate + NADP+ <=> N-Acetyl-L-glutamate 5-phosphate + NADPH + H+ (R03443, EC 1.2.1.38). Catalysed by N-acetyl-gamma-glutamyl-phosphate reductase: BAPAT_4179.
4. N-Acetyl-L-glutamate 5-semialdehyde <=> N-Acetylornithine. N-Acetylornithine + 2-Oxoglutarate <=> N-Acetyl-L-glutamate 5-semialdehyde + L-Glutamate (R02283, EC 2.6.1.11). Catalysed by acetylornithine/N-succinyldiaminopimelate aminotransferase: BAPAT_2904, BAPAT_4176.
5. N-Acetylornithine <=> L-Ornithine. N-Acetylornithine + H2O <=> Acetate + L-Ornithine (R00669, EC 3.5.1.16). Catalysed by acetylornithine deacetylase: BAPAT_2197. Alternatively: N-Acetylornithine + L-Glutamate <=> L-Ornithine + N-Acetyl-L-glutamate (R02282, EC 2.3.1.35). Catalysed by glutamate N-acetyltransferase / amino-acid N-acetyltransferase: BAPAT_4178.

## Reaction sequence 27
1. Acetyl-CoA + Oxaloacetate <=> Citrate. Reaction R00351 (BAPAT_2242, BAPAT_4640), as in step 1 of reaction sequence 2.
2. Citrate <=> cis-Aconitate. Reaction R01325 (BAPAT_3518), as in step 2 of reaction sequence 2.
3. cis-Aconitate <=> Isocitrate. Reaction R01900 (BAPAT_3518), as in step 2 of reaction sequence 2.
4. Isocitrate <=> Glyoxylate. Isocitrate <=> Succinate + Glyoxylate (R00479, EC 4.1.3.1). Catalysed by isocitrate/methylisocitrate lyase: BAPAT_1072.
5. Acetyl-CoA + Glyoxylate <=> (S)-Malate. (S)-Malate + CoA <=> Acetyl-CoA + H2O + Glyoxylate (R00472, EC 2.3.3.9). Catalysed by malate synthase: BAPAT_1071.
6. (S)-Malate <=> Oxaloacetate. Reaction R00342 (BAPAT_4638), as in step 10 of reaction sequence 2.

## Reaction sequence 28
1. L-Methionine <=> S-Adenosyl-L-methionine. Reaction R00177 (BAPAT_4817), as in step 1 of reaction sequence 7.
2. S-Adenosyl-L-methionine <=> S-Adenosyl-L-homocysteine (R10404, EC 2.1.1.-). Catalysed by putative AdoMet-dependent methyltransferase: BAPAT_4418.
3. S-Adenosyl-L-homocysteine <=> S-Ribosyl-L-homocysteine. S-Adenosyl-L-homocysteine + H2O <=> S-Ribosyl-L-homocysteine + Adenine (R00194, EC 3.2.2.9). Catalysed by adenosylhomocysteine nucleosidase: BAPAT_2458, BAPAT_2754, BAPAT_4417.
4. S-Ribosyl-L-homocysteine <=> L-Homocysteine. S-Ribosyl-L-homocysteine <=> (S)-4,5-Dihydroxypentane-2,3-dione + L-Homocysteine (R01291, EC 4.4.1.21). Catalysed by S-ribosylhomocysteine lyase: BAPAT_4841.
5. L-Homocysteine <=> L-Cystathionine. O-Acetyl-L-serine + L-Homocysteine <=> L-Cystathionine + Acetate (R10305, EC 2.5.1.134). Catalysed by cystathionine beta-synthase (O-acetyl-L-serine): BAPAT_4416.
6. L-Cystathionine <=> L-Cysteine. L-Cystathionine + H2O <=> L-Cysteine + Ammonia + 2-Oxobutanoate (R01001, EC 4.4.1.1). Catalysed by cystathionine gamma-lyase / homocysteine desulfhydrase: BAPAT_4415.

## Reaction sequence 29
1. 3-Dehydroshikimate <=> 3,4-Dihydroxybenzoate. 3-Dehydroshikimate <=> 3,4-Dihydroxybenzoate + H2O (R01627, EC 4.2.1.118). Catalysed by 3-dehydroshikimate dehydratase: BAPAT_1899.
2. 3,4-Dihydroxybenzoate <=> (3,4-Dihydroxybenzoyl)adenylate. ATP + 3,4-Dihydroxybenzoate <=> Diphosphate + (3,4-Dihydroxybenzoyl)adenylate (R12576, EC 6.2.1.62). Catalysed by 3,4-dihydroxybenzoate---[aryl-carrier protein] ligase: BAPAT_1896.
3. (3,4-Dihydroxybenzoyl)adenylate <=> 3,4-Dihydroxybenzoyl-[aryl-carrier protein]. (3,4-Dihydroxybenzoyl)adenylate + Aryl-carrier protein <=> AMP + 3,4-Dihydroxybenzoyl-[aryl-carrier protein] (R12577, EC 6.2.1.62). Catalysed by 3,4-dihydroxybenzoate---[aryl-carrier protein] ligase: BAPAT_1896.
4. New starting compound: Spermidine + Citrate <=> N-Citryl-spermidine. Spermidine + Citrate + ATP <=> N-Citryl-spermidine + AMP + Diphosphate (R12596, EC 6.3.2.-). Catalysed by spermidine-citrate ligase: BAPAT_1894.
5. N-Citryl-spermidine <=> N8,N'8-Citryl-bis(spermidine). N-Citryl-spermidine + Spermidine + ATP <=> N8,N'8-Citryl-bis(spermidine) + AMP + Diphosphate (R12598, EC 6.3.2.-). Catalysed by 3,4-dihydroxybenzoyl-citryl-spermidine/N-citryl-spermidine--spermidine ligase: BAPAT_1895.
6. N8,N'8-Citryl-bis(spermidine) <=> N1-(3,4-Dihydroxybenzoyl)-N8,N'8-citryl-bis(spermidine). N8,N'8-Citryl-bis(spermidine) + 3,4-Dihydroxybenzoyl-[aryl-carrier protein] <=> N1-(3,4-Dihydroxybenzoyl)-N8,N'8-citryl-bis(spermidine) + Aryl-carrier protein (R12600). Catalysed by petrobactin synthase: BAPAT_1898.
7. From the product of step 4: N-Citryl-spermidine + 3,4-Dihydroxybenzoyl-[aryl-carrier protein] <=> N1-(3,4-Dihydroxybenzoyl)-N8-citryl spermidine. N-Citryl-spermidine + 3,4-Dihydroxybenzoyl-[aryl-carrier protein] <=> N1-(3,4-Dihydroxybenzoyl)-N8-citryl spermidine + Aryl-carrier protein (R12597). Catalysed by petrobactin synthase: BAPAT_1898.
8. N1-(3,4-Dihydroxybenzoyl)-N8-citryl spermidine <=> N1-(3,4-Dihydroxybenzoyl)-N8,N'8-citryl-bis(spermidine). N1-(3,4-Dihydroxybenzoyl)-N8-citryl spermidine + Spermidine + ATP <=> N1-(3,4-Dihydroxybenzoyl)-N8,N'8-citryl-bis(spermidine) + AMP + Diphosphate (R12599, EC 6.3.2.-). Catalysed by 3,4-dihydroxybenzoyl-citryl-spermidine/N-citryl-spermidine--spermidine ligase: BAPAT_1895.
9. N1-(3,4-Dihydroxybenzoyl)-N8,N'8-citryl-bis(spermidine) <=> Petrobactin. N1-(3,4-Dihydroxybenzoyl)-N8,N'8-citryl-bis(spermidine) + 3,4-Dihydroxybenzoyl-[aryl-carrier protein] <=> Petrobactin + Aryl-carrier protein (R12601). Catalysed by petrobactin synthase: BAPAT_1898.

## Reaction sequence 30
1. IMP <=> Xanthosine 5'-phosphate. IMP + NAD+ + H2O <=> Xanthosine 5'-phosphate + NADH + H+ (R01130, EC 1.1.1.205). Catalysed by IMP dehydrogenase: BAPAT_0009.
2. Xanthosine 5'-phosphate <=> GMP. ATP + Xanthosine 5'-phosphate + Ammonia <=> AMP + Diphosphate + GMP (R01230, EC 6.3.5.2). Catalysed by GMP synthase (glutamine-hydrolysing): BAPAT_0254. Alternatively: ATP + Xanthosine 5'-phosphate + L-Glutamine + H2O <=> AMP + Diphosphate + GMP + L-Glutamate (R01231, EC 6.3.5.2). Catalysed by GMP synthase (glutamine-hydrolysing): BAPAT_0254.
3. GMP <=> GDP. ATP + GMP <=> ADP + GDP (R00332, EC 2.7.4.8). Catalysed by guanylate kinase: BAPAT_3843.
4. GDP <=> GTP. ATP + GDP <=> ADP + GTP (R00330, EC 2.7.4.6). Catalysed by nucleoside-diphosphate kinase: BAPAT_1451.

## Reaction sequence 31
1. UMP <=> UDP. ATP + UMP <=> ADP + UDP (R00158, EC 2.7.4.22). Catalysed by uridylate kinase: BAPAT_1712, BAPAT_3796.
2. UDP <=> UTP. ATP + UDP <=> ADP + UTP (R00156, EC 2.7.4.6). Catalysed by nucleoside-diphosphate kinase: BAPAT_1451.
3. UTP <=> CTP. ATP + UTP + Ammonia <=> ADP + Orthophosphate + CTP (R00571, EC 6.3.4.2). Catalysed by CTP synthase: BAPAT_5352. Alternatively: ATP + UTP + L-Glutamine + H2O <=> ADP + Orthophosphate + CTP + L-Glutamate (R00573, EC 6.3.4.2). Catalysed by CTP synthase: BAPAT_5352.
4. CTP <=> CDP. ATP + CDP <=> ADP + CTP (R00570, EC 2.7.4.6). Catalysed by nucleoside-diphosphate kinase: BAPAT_1451.

## Reaction sequence 32
1. L-Aspartate <=> Iminoaspartate. L-Aspartate + Oxygen <=> Iminoaspartate + Hydrogen peroxide (R00481, EC 1.4.3.16). Catalysed by L-aspartate oxidase: BAPAT_4474.
2. Iminoaspartate <=> Quinolinate. Quinolinate + 2 H2O + Orthophosphate <=> Iminoaspartate + Glycerone phosphate (R04292, EC 2.5.1.72). Catalysed by quinolinate synthase: BAPAT_4472.
3. Quinolinate <=> Nicotinate D-ribonucleotide. Nicotinate D-ribonucleotide + Diphosphate + CO2 <=> Quinolinate + 5-Phospho-alpha-D-ribose 1-diphosphate (R03348, EC 2.4.2.19). Catalysed by nicotinate-nucleotide pyrophosphorylase (carboxylating): BAPAT_4473.
4. Nicotinate D-ribonucleotide <=> Deamino-NAD+. ATP + Nicotinate D-ribonucleotide <=> Diphosphate + Deamino-NAD+ (R03005, EC 2.7.7.18). Catalysed by nicotinate-nucleotide adenylyltransferase: BAPAT_4374.
5. Deamino-NAD+ <=> NAD+. ATP + Deamino-NAD+ + Ammonia <=> AMP + Diphosphate + NAD+ (R00189, EC 6.3.1.5). Catalysed by NAD+ synthase: BAPAT_1910.

## Reaction sequence 33
1. L-Valine <=> 3-Methyl-2-oxobutanoic acid. Reaction R01214 (BAPAT_1333, BAPAT_1762), as in step 5 of reaction sequence 5.
2. 3-Methyl-2-oxobutanoic acid <=> 2-Dehydropantoate. 5,10-Methylenetetrahydrofolate + 3-Methyl-2-oxobutanoic acid + H2O <=> Tetrahydrofolate + 2-Dehydropantoate (R01226, EC 2.1.2.11). Catalysed by 3-methyl-2-oxobutanoate hydroxymethyltransferase: BAPAT_1475.
3. 2-Dehydropantoate <=> (R)-Pantoate. (R)-Pantoate + NADP+ <=> 2-Dehydropantoate + NADPH + H+ (R02472, EC 1.1.1.169). Catalysed by 2-dehydropantoate 2-reductase: BAPAT_1796, BAPAT_3894.
4. New starting compound: L-Aspartate <=> beta-Alanine. L-Aspartate <=> beta-Alanine + CO2 (R00489, EC 4.1.1.11). Catalysed by aspartate 1-decarboxylase: BAPAT_1477.
5. (R)-Pantoate + beta-Alanine <=> Pantothenate. ATP + (R)-Pantoate + beta-Alanine <=> AMP + Diphosphate + Pantothenate (R02473, EC 6.3.2.1). Catalysed by pantoate--beta-alanine ligase: BAPAT_1476.

## Reaction sequence 34
1. Pantothenate <=> D-4'-Phosphopantothenate. ATP + Pantothenate <=> ADP + D-4'-Phosphopantothenate (R03018, EC 2.7.1.33). Catalysed by type III pantothenate kinase: BAPAT_0063; type II pantothenate kinase: BAPAT_2785.
2. D-4'-Phosphopantothenate <=> (R)-4'-Phosphopantothenoyl-L-cysteine. CTP + D-4'-Phosphopantothenate + L-Cysteine <=> CMP + Diphosphate + (R)-4'-Phosphopantothenoyl-L-cysteine (R04231, EC 6.3.2.5). Catalysed by phosphopantothenoylcysteine decarboxylase / phosphopantothenate---cysteine ligase: BAPAT_3841.
3. (R)-4'-Phosphopantothenoyl-L-cysteine <=> Pantetheine 4'-phosphate. (R)-4'-Phosphopantothenoyl-L-cysteine <=> Pantetheine 4'-phosphate + CO2 (R03269, EC 4.1.1.36). Catalysed by phosphopantothenoylcysteine decarboxylase / phosphopantothenate---cysteine ligase: BAPAT_3841.
4. Pantetheine 4'-phosphate <=> Dephospho-CoA. ATP + Pantetheine 4'-phosphate <=> Diphosphate + Dephospho-CoA (R03035, EC 2.7.7.3). Catalysed by pantetheine-phosphate adenylyltransferase: BAPAT_3969.
5. Dephospho-CoA <=> CoA. ATP + Dephospho-CoA <=> ADP + CoA (R00130, EC 2.7.1.24). Catalysed by dephospho-CoA kinase: BAPAT_4630.

## Reaction sequence 35
1. Pimeloyl-[acyl-carrier protein] <=> 8-Amino-7-oxononanoate. Pimeloyl-[acyl-carrier protein] + L-Alanine <=> 8-Amino-7-oxononanoate + Acyl-carrier protein + CO2 (R10124, EC 2.3.1.47). Catalysed by 8-amino-7-oxononanoate synthase: BAPAT_4164.
2. New starting compound: Pimeloyl-CoA <=> 8-Amino-7-oxononanoate. Pimeloyl-CoA + L-Alanine <=> 8-Amino-7-oxononanoate + CoA + CO2 (R03210, EC 2.3.1.47). Catalysed by 8-amino-7-oxononanoate synthase: BAPAT_4164.
3. 8-Amino-7-oxononanoate <=> 7,8-Diaminononanoate. S-Adenosyl-L-methionine + 8-Amino-7-oxononanoate <=> S-Adenosyl-4-methylthio-2-oxobutanoate + 7,8-Diaminononanoate (R03231, EC 2.6.1.62). Catalysed by adenosylmethionine---8-amino-7-oxononanoate aminotransferase: BAPAT_4166.
4. 7,8-Diaminononanoate <=> Dethiobiotin. ATP + 7,8-Diaminononanoate + CO2 <=> ADP + Orthophosphate + Dethiobiotin (R03182, EC 6.3.3.3). Catalysed by dethiobiotin synthetase: BAPAT_4165.
5. Dethiobiotin <=> Biotin. Dethiobiotin + Sulfur donor + 2 S-Adenosyl-L-methionine + 2 e- + 2 H+ <=> Biotin + 2 L-Methionine + 2 5'-Deoxyadenosine (R01078, EC 2.8.1.6). Catalysed by biotin synthase: BAPAT_4161.

## Reaction sequence 36
1. GTP <=> (8S)-3',8-Cyclo-7,8-dihydroguanosine 5'-triphosphate. GTP + S-Adenosyl-L-methionine + Reduced acceptor <=> (8S)-3',8-Cyclo-7,8-dihydroguanosine 5'-triphosphate + 5'-Deoxyadenosine + L-Methionine + Acceptor (R09394, EC 4.1.99.22). Catalysed by GTP 3',8-cyclase: BAPAT_2040, BAPAT_3472, BAPAT_4773.
2. (8S)-3',8-Cyclo-7,8-dihydroguanosine 5'-triphosphate <=> Precursor Z. (8S)-3',8-Cyclo-7,8-dihydroguanosine 5'-triphosphate + H2O <=> Precursor Z + Diphosphate (R11372, EC 4.6.1.17). Catalysed by cyclic pyranopterin monophosphate synthase: BAPAT_4771.
3. Precursor Z <=> Molybdopterin. Precursor Z + 2 Thiocarboxy-[sulfur-carrier protein] <=> Molybdopterin + 2 Sulfur-carrier protein (R09395, EC 2.8.1.12). Catalysed by molybdopterin synthase catalytic subunit: BAPAT_2043, BAPAT_3468, BAPAT_4768.
4. Molybdopterin <=> Adenylated molybdopterin. ATP + Molybdopterin <=> Diphosphate + Adenylated molybdopterin (R09726, EC 2.7.7.75). Catalysed by molybdopterin adenylyltransferase: BAPAT_4814.
5. Adenylated molybdopterin <=> Molybdoenzyme molybdenum cofactor. Adenylated molybdopterin + Molybdate <=> Molybdoenzyme molybdenum cofactor + AMP + H2O (R09735, EC 2.10.1.1). Catalysed by molybdopterin molybdotransferase: BAPAT_2042, BAPAT_3469, BAPAT_4770.

## Reaction sequence 37
1. IMP <=> N6-(1,2-Dicarboxyethyl)-AMP. GTP + IMP + L-Aspartate <=> GDP + Orthophosphate + N6-(1,2-Dicarboxyethyl)-AMP (R01135, EC 6.3.4.4). Catalysed by adenylosuccinate synthase: BAPAT_5483.
2. N6-(1,2-Dicarboxyethyl)-AMP <=> AMP. N6-(1,2-Dicarboxyethyl)-AMP <=> Fumarate + AMP (R01083, EC 4.3.2.2). Catalysed by adenylosuccinate lyase: BAPAT_0268.
3. AMP <=> ADP. ATP + AMP <=> 2 ADP (R00127, EC 2.7.4.3). Catalysed by adenylate kinase: BAPAT_0128.
4. ADP <=> ATP. ATP + NDP <=> ADP + Nucleoside triphosphate (R00331, EC 2.7.4.6). Catalysed by nucleoside-diphosphate kinase: BAPAT_1451.

## Reaction sequence 38
1. L-Arginine <=> Agmatine. L-Arginine <=> Agmatine + CO2 (R00566, EC 4.1.1.19). Catalysed by arginine decarboxylase: BAPAT_4003.
2. Agmatine <=> Putrescine. Agmatine + H2O <=> Putrescine + Urea (R01157, EC 3.5.3.11). Catalysed by agmatinase: BAPAT_5385.
3. New starting compound: S-Adenosyl-L-methionine <=> S-Adenosylmethioninamine. Reaction R00178 (BAPAT_4628, BAPAT_5223), as in step 2 of reaction sequence 7.
4. S-Adenosylmethioninamine + Putrescine <=> Spermidine. Reaction R01920 (BAPAT_5222, BAPAT_5386), as in step 3 of reaction sequence 7.

## Reaction sequence 39
1. Tetrahydrofolate <=> 5,10-Methylenetetrahydrofolate. 5,10-Methylenetetrahydrofolate + Glycine + H2O <=> Tetrahydrofolate + L-Serine (R00945, EC 2.1.2.1). Catalysed by glycine hydroxymethyltransferase: BAPAT_5330.
2. 5,10-Methylenetetrahydrofolate <=> 5,10-Methenyltetrahydrofolate. 5,10-Methylenetetrahydrofolate + NADP+ <=> 5,10-Methenyltetrahydrofolate + NADPH (R01220, EC 1.5.1.5). Catalysed by methylenetetrahydrofolate dehydrogenase (NADP+) / methenyltetrahydrofolate cyclohydrolase: BAPAT_4224.
3. 5,10-Methenyltetrahydrofolate <=> 10-Formyltetrahydrofolate. 5,10-Methenyltetrahydrofolate + H2O <=> 10-Formyltetrahydrofolate + H+ (R01655, EC 3.5.4.9). Catalysed by methylenetetrahydrofolate dehydrogenase (NADP+) / methenyltetrahydrofolate cyclohydrolase: BAPAT_4224.
4. 10-Formyltetrahydrofolate <=> Tetrahydrofolate. Tetrahydrofolate + Formate + ATP <=> ADP + Orthophosphate + 10-Formyltetrahydrofolate (R00943, EC 6.3.4.3). Catalysed by formate--tetrahydrofolate ligase: BAPAT_2014.

## Reaction sequence 40 (genes listed for only part of it)
1. L-Histidine <=> Urocanate. L-Histidine <=> Urocanate + Ammonia (R01168, EC 4.3.1.3). Catalysed by histidine ammonia-lyase: BAPAT_3552.
2. Urocanate <=> 4-Imidazolone-5-propanoate. 4-Imidazolone-5-propanoate <=> Urocanate + H2O (R02914, EC 4.2.1.49). Catalysed by urocanate hydratase: BAPAT_3551.
3. 4-Imidazolone-5-propanoate <=> N-Formimino-L-glutamate. 4-Imidazolone-5-propanoate + H2O <=> N-Formimino-L-glutamate (R02288, EC 3.5.2.7). Catalysed by imidazolonepropionase: BAPAT_3550.
4. N-Formimino-L-glutamate <=> N-Formyl-L-glutamate. Reaction R02286. No gene is listed for this step.
5. N-Formyl-L-glutamate <=> L-Glutamate. Reaction R00525. No gene is listed for this step.
* Alternative to steps 4-5: N-Formimino-L-glutamate <=> L-Glutamate. N-Formimino-L-glutamate + H2O <=> L-Glutamate + Formamide (R02285, EC 3.5.3.8). Catalysed by formiminoglutamase: BAPAT_3549.

## Reaction sequence 41
1. Glycine + Lipoylprotein <=> [Protein]-S8-aminomethyldihydrolipoyllysine + CO2 (R03425, EC 1.4.4.2). Catalysed by glycine cleavage system P protein (glycine dehydrogenase) subunit 1: BAPAT_4267; glycine cleavage system P protein (glycine dehydrogenase) subunit 2: BAPAT_4266.
2. [Protein]-S8-aminomethyldihydrolipoyllysine + Tetrahydrofolate <=> Dihydrolipoylprotein + 5,10-Methylenetetrahydrofolate + Ammonia (R04125, EC 2.1.2.10). Catalysed by glycine cleavage system T protein (aminomethyltransferase): BAPAT_4268.
3. Dihydrolipoylprotein <=> Lipoylprotein. Dihydrolipoylprotein + NAD+ <=> Lipoylprotein + NADH + H+ (R03815, EC 1.8.1.4). Catalysed by dihydrolipoyl dehydrogenase: BAPAT_2664, BAPAT_4010, BAPAT_4206.
4. From the substrate of step 2: Glycine + Tetrahydrofolate <=> Ammonia + 5,10-Methylenetetrahydrofolate. Glycine + Tetrahydrofolate + NAD+ <=> 5,10-Methylenetetrahydrofolate + Ammonia + CO2 + NADH + H+ (R01221, EC 1.4.1.27). Catalysed by glycine cleavage system P protein (glycine dehydrogenase) subunit 1: BAPAT_4267; glycine cleavage system P protein (glycine dehydrogenase) subunit 2: BAPAT_4266; dihydrolipoyl dehydrogenase: BAPAT_2664, BAPAT_4010, BAPAT_4206; glycine cleavage system T protein (aminomethyltransferase): BAPAT_4268; glycine cleavage system H protein: BAPAT_5015.

## Reaction sequence 42
1. 3-Methyl-2-oxobutanoic acid + Acetyl-CoA <=> alpha-Isopropylmalate. alpha-Isopropylmalate + CoA <=> Acetyl-CoA + 3-Methyl-2-oxobutanoic acid + H2O (R01213, EC 2.3.3.13). Catalysed by 2-isopropylmalate synthase: BAPAT_1337.
2. alpha-Isopropylmalate => (2R,3S)-3-Isopropylmalate. alpha-Isopropylmalate <=> 2-Isopropylmaleate + H2O (R03968, EC 4.2.1.33). Catalysed by 3-isopropylmalate/(R)-2-methylmalate dehydratase large subunit: BAPAT_1339; 3-isopropylmalate/(R)-2-methylmalate dehydratase small subunit: BAPAT_1340. Then: (2R,3S)-3-Isopropylmalate <=> 2-Isopropylmaleate + H2O (R04001, EC 4.2.1.33). Catalysed by 3-isopropylmalate/(R)-2-methylmalate dehydratase large subunit: BAPAT_1339; 3-isopropylmalate/(R)-2-methylmalate dehydratase small subunit: BAPAT_1340.
3. (2R,3S)-3-Isopropylmalate <=> 4-Methyl-2-oxopentanoate. (2R,3S)-3-Isopropylmalate + NAD+ <=> (2S)-2-Isopropyl-3-oxosuccinate + NADH + H+ (R04426, EC 1.1.1.85). Catalysed by 3-isopropylmalate dehydrogenase: BAPAT_1338. Then: 4-Methyl-2-oxopentanoate + CO2 <=> (2S)-2-Isopropyl-3-oxosuccinate (R01652). Non-enzymatic.

## Reaction sequence 43 (genes listed for only part of it)
1. Acetyl-CoA <=> Malonyl-CoA. ATP + Acetyl-CoA + HCO3- <=> ADP + Orthophosphate + Malonyl-CoA (R00742, EC 6.4.1.2). Catalysed by acetyl-CoA carboxylase, biotin carboxylase subunit: BAPAT_2442, BAPAT_4227; acetyl-CoA carboxylase carboxyl transferase subunit alpha: BAPAT_4646; acetyl-CoA carboxylase carboxyl transferase subunit beta: BAPAT_4647; acetyl-CoA carboxylase biotin carboxyl carrier protein: BAPAT_2443, BAPAT_4228.
2. Malonyl-CoA <=> Malonyl-[acyl-carrier protein]. Malonyl-CoA + Acyl-carrier protein <=> CoA + Malonyl-[acyl-carrier protein] (R01626, EC 2.3.1.39). Catalysed by [acyl-carrier-protein] S-malonyltransferase: BAPAT_3824.
3. From the substrate of step 1: Acetyl-CoA <=> Acetyl-[acyl-carrier protein]. Reaction R01624. No gene is listed for this step.
4. Acetyl-[acyl-carrier protein] + Malonyl-[acyl-carrier protein] <=> Acetoacetyl-[acp]. Reaction R04355 (BAPAT_1117), as in step 1 of reaction sequence 1.
* Alternative to steps 3-4: Acetyl-CoA + Malonyl-[acyl-carrier protein] <=> Acetoacetyl-[acp]. Acetyl-CoA + Malonyl-[acyl-carrier protein] <=> Acetoacetyl-[acp] + CoA + CO2 (R10707, EC 2.3.1.180). Catalysed by 3-oxoacyl-[acyl-carrier-protein] synthase III: BAPAT_1116, BAPAT_1740, BAPAT_1844, BAPAT_3114.

## Reaction sequence 44
1. D-Glucose 1-phosphate <=> dTDP-glucose. dTTP + D-Glucose 1-phosphate <=> Diphosphate + dTDP-glucose (R02328, EC 2.7.7.24). Catalysed by glucose-1-phosphate thymidylyltransferase: BAPAT_1157.
2. dTDP-glucose <=> dTDP-4-oxo-6-deoxy-D-glucose. dTDP-glucose <=> dTDP-4-oxo-6-deoxy-D-glucose + H2O (R06513, EC 4.2.1.46). Catalysed by dTDP-glucose 4,6-dehydratase: BAPAT_1159.
3. dTDP-4-oxo-6-deoxy-D-glucose <=> dTDP-4-dehydro-beta-L-rhamnose (R06514, EC 5.1.3.13). Catalysed by dTDP-4-dehydrorhamnose 3,5-epimerase: BAPAT_1158.
4. dTDP-4-dehydro-beta-L-rhamnose <=> dTDP-L-rhamnose. dTDP-L-rhamnose + NADP+ <=> dTDP-4-dehydro-beta-L-rhamnose + NADPH + H+ (R02777, EC 1.1.1.133). Catalysed by dTDP-4-dehydrorhamnose reductase: BAPAT_1160.

## Reaction sequence 45 (genes listed for only part of it)
1. D-Glucose 1-phosphate <=> UDP-glucose. UTP + D-Glucose 1-phosphate <=> Diphosphate + UDP-glucose (R00289, EC 2.7.7.9). Catalysed by UTP--glucose-1-phosphate uridylyltransferase: BAPAT_4942, BAPAT_pXO10123.
2. UDP-glucose <=> Amylose. Reaction R00292. No gene is listed for this step.
3. From the substrate of step 1: D-Glucose 1-phosphate <=> ADP-glucose. ATP + D-Glucose 1-phosphate <=> Diphosphate + ADP-glucose (R00948, EC 2.7.7.27). Catalysed by glucose-1-phosphate adenylyltransferase: BAPAT_4912, BAPAT_4913.
4. ADP-glucose <=> Amylose. ADP-glucose + Amylose <=> ADP + Amylose (R02421, EC 2.4.1.21). Catalysed by starch synthase: BAPAT_4911.
5. Amylose <=> Starch (R02110, EC 2.4.1.18). Catalysed by 1,4-alpha-glucan branching enzyme: BAPAT_4914.

## Reaction sequence 46
1. L-Ornithine <=> L-Glutamate 5-semialdehyde. L-Ornithine + 2-Oxoglutarate <=> L-Glutamate 5-semialdehyde + L-Glutamate (R00667, EC 2.6.1.13). Catalysed by ornithine--oxo-acid transaminase: BAPAT_1091.
2. L-Glutamate 5-semialdehyde <=> (S)-1-Pyrroline-5-carboxylate. L-Glutamate 5-semialdehyde <=> (S)-1-Pyrroline-5-carboxylate + H2O (R03314). Non-enzymatic.
3. (S)-1-Pyrroline-5-carboxylate <=> L-Proline. L-Proline + NAD+ <=> (S)-1-Pyrroline-5-carboxylate + NADH + H+ (R01248, EC 1.5.1.2). Catalysed by pyrroline-5-carboxylate reductase: BAPAT_0194, BAPAT_2872, BAPAT_3017, BAPAT_4183. Alternatively: L-Proline + NADP+ <=> (S)-1-Pyrroline-5-carboxylate + NADPH + H+ (R01251, EC 1.5.1.2). Catalysed by pyrroline-5-carboxylate reductase: BAPAT_0194, BAPAT_2872, BAPAT_3017, BAPAT_4183.
4. L-Proline <=> (S)-1-Pyrroline-5-carboxylate. L-Proline + Quinone <=> (S)-1-Pyrroline-5-carboxylate + Hydroquinone (R01253, EC 1.5.5.2). Catalysed by proline dehydrogenase: BAPAT_5036.

## Reaction sequence 47
1. 5-(2-Hydroxyethyl)-4-methylthiazole <=> 4-Methyl-5-(2-phosphooxyethyl)thiazole. ATP + 5-(2-Hydroxyethyl)-4-methylthiazole <=> ADP + 4-Methyl-5-(2-phosphooxyethyl)thiazole (R04448, EC 2.7.1.50). Catalysed by hydroxyethylthiazole kinase: BAPAT_0356.
2. New starting compound: 4-Amino-5-hydroxymethyl-2-methylpyrimidine <=> 4-Amino-2-methyl-5-(phosphooxymethyl)pyrimidine. ATP + 4-Amino-5-hydroxymethyl-2-methylpyrimidine <=> ADP + 4-Amino-2-methyl-5-(phosphooxymethyl)pyrimidine (R03471, EC 2.7.1.49). Catalysed by hydroxymethylpyrimidine/phosphomethylpyrimidine kinase: BAPAT_0710.
3. 4-Amino-2-methyl-5-(phosphooxymethyl)pyrimidine <=> 4-Amino-5-hydroxymethyl-2-methylpyrimidine diphosphate. ATP + 4-Amino-2-methyl-5-(phosphooxymethyl)pyrimidine <=> ADP + 4-Amino-5-hydroxymethyl-2-methylpyrimidine diphosphate (R04509, EC 2.7.4.7). Catalysed by hydroxymethylpyrimidine/phosphomethylpyrimidine kinase: BAPAT_0710.
4. 4-Amino-5-hydroxymethyl-2-methylpyrimidine diphosphate + 4-Methyl-5-(2-phosphooxyethyl)thiazole <=> Thiamin monophosphate. 4-Amino-5-hydroxymethyl-2-methylpyrimidine diphosphate + 4-Methyl-5-(2-phosphooxyethyl)thiazole <=> Diphosphate + Thiamin monophosphate (R03223, EC 2.5.1.3). Catalysed by thiamine-phosphate pyrophosphorylase: BAPAT_0357.

## Reaction sequence 48
1. Dimethylallyl diphosphate + Isopentenyl diphosphate <=> Geranyl diphosphate. Dimethylallyl diphosphate + Isopentenyl diphosphate <=> Diphosphate + Geranyl diphosphate (R01658, EC 2.5.1.1). Catalysed by geranylgeranyl diphosphate synthase, type II: BAPAT_4221.
2. Geranyl diphosphate + Isopentenyl diphosphate <=> trans,trans-Farnesyl diphosphate. Geranyl diphosphate + Isopentenyl diphosphate <=> Diphosphate + trans,trans-Farnesyl diphosphate (R02003, EC 2.5.1.10). Catalysed by geranylgeranyl diphosphate synthase, type II: BAPAT_4221.
3. trans,trans-Farnesyl diphosphate + Isopentenyl diphosphate <=> Geranylgeranyl diphosphate. trans,trans-Farnesyl diphosphate + Isopentenyl diphosphate <=> Diphosphate + Geranylgeranyl diphosphate (R02061, EC 2.5.1.29). Catalysed by geranylgeranyl diphosphate synthase, type II: BAPAT_4221.

## Reaction sequence 49
1. L-Glutamate <=> L-Glutamyl 5-phosphate. ATP + L-Glutamate <=> ADP + L-Glutamyl 5-phosphate (R00239, EC 2.7.2.11). Catalysed by glutamate 5-kinase: BAPAT_2870.
2. L-Glutamyl 5-phosphate <=> L-Glutamate 5-semialdehyde. L-Glutamate 5-semialdehyde + Orthophosphate + NADP+ <=> L-Glutamyl 5-phosphate + NADPH + H+ (R03313, EC 1.2.1.41). Catalysed by glutamate-5-semialdehyde dehydrogenase: BAPAT_2869.

The pathway described above: Metabolic pathways - Bacillus anthracis SVA11
KEGG pathway bans01100
